Alginate biosynthesis in an organism or community that the file does not name
Subsystem of SRR9206167.asm1 (Gibbons-Lab/2021_microbiome_course_data), a genome-scale metabolic model of an organism or community that the file does not name. It holds 4 reactions and 2 genes.
The model file names no subsystems; reactions are grouped by the subsystem or pathway that their identifiers have in BiGG, VMH, KEGG or MetaCyc, so a group may be only a fragment of its pathway.

1. GDP mannose 6 dehydrogenase
   GDP-D-mannose + H2O + 2 NAD+ -> GDP D mannuronate + 3 H+ + 2 NADH  (cytosol)
   Genes: k141_65_50

2. Prealginate biosynthesis from KT2440
   5 GDP D mannuronate [cytosol] + H2O [cytosol] -> 5 GDP [cytosol] + 5 H+ [periplasm] + Prealginate KT2440 beta 1 4 linked copolymers of beta D mannuronic acid 5 units [periplasm]

3. O Acetylation of Alginate  5 units   acetyl coa dependent
   5 Acetyl-CoA [cytosol] + Prealginate KT2440 beta 1 4 linked copolymers of beta D mannuronic acid 5 units [periplasm] -> Alginate 5 units of D mannuronate completelly acetylated [periplasm] + 5 CoA [cytosol]
   Genes: k141_46_95

4. Alginate secretion  AlgE dependent
   Alginate 5 units of D mannuronate completelly acetylated [periplasm] -> Alginate 5 units of D mannuronate completelly acetylated [extracellular space]